# Bacterial chemotaxis - Variovorax sp. PAMC28562
KEGG pathway vax02030
Organism: Variovorax sp. PAMC28562 (Prokaryotes > Bacteria > Betaproteobacteria > Variovorax)
Projected from a reference pathway through KEGG orthologs, so not all of it need apply to this organism.
Class: Cellular Processes > Cell motility

## Interactions and regulation (reference wiring, genes placed by orthology)
Key: -> activation, -| inhibition, => induced expression, =| repressed expression, --- binding, -+- dissociation, ..> indirect effect, -/- lost interaction, ... state change.
the complex of fliN + fliM + fliG ..> the complex of motA + motB
D-Ribose -> H7F36_01870 [rbsB] group (H7F36_01870 [rbsB], H7F36_06010 [rbsB], H7F36_07090 [rbsB], H7F36_07950 [rbsB], H7F36_08540 [rbsB], H7F36_14275 [rbsB], H7F36_14995 [rbsB], H7F36_16885 [rbsB], H7F36_17300 [rbsB], H7F36_17825 [rbsB], H7F36_20720 [rbsB])
Dipeptide -> H7F36_03970 [dppA]/H7F36_13905 [dppA]/H7F36_17095 [dppA]

## Genes
H7F36_01870: sugar ABC transporter substrate-binding protein [K10439]
H7F36_06010: ABC transporter substrate-binding protein [K10439]
H7F36_07090: substrate-binding domain-containing protein [K10439]
H7F36_07950: ABC transporter substrate-binding protein [K10439]
H7F36_08540: ABC transporter substrate-binding protein [K10439]
H7F36_14275: sugar-binding protein [K10439]
H7F36_14995: substrate-binding domain-containing protein [K10439]
H7F36_16885: substrate-binding domain-containing protein [K10439]
H7F36_17300: substrate-binding domain-containing protein [K10439]
H7F36_17825: sugar ABC transporter substrate-binding protein [K10439]
H7F36_20720: ABC transporter substrate-binding protein [K10439]
H7F36_03970: ABC transporter substrate-binding protein [K12368]
H7F36_13905: peptide ABC transporter substrate-binding protein [K12368]
H7F36_17095: ABC transporter substrate-binding protein [K12368]
H7F36_10920: chemotaxis protein CheB [K03412; EC 3.1.1.61, 3.5.1.44]
H7F36_11585: chemotaxis protein CheB [K03412; EC 3.1.1.61, 3.5.1.44]
H7F36_11590: protein-glutamate O-methyltransferase CheR [K00575; EC 2.1.1.80]
fliG (H7F36_03640): (GenBank) flagellar motor switch protein FliG [K02410]
fliM (H7F36_03610): (GenBank) flagellar motor switch protein FliM [K02416]
fliN (H7F36_03605): (GenBank) flagellar motor switch protein FliN [K02417]
motA (H7F36_03685): (GenBank) flagellar motor stator protein MotA [K02556]
motB (H7F36_03690): (GenBank) flagellar motor protein MotB [K02557]
